One subsystem of bin_10_operams (gzampieri/coco_paper), a genome-scale metabolic model of an organism or community that the file does not name: 24 reactions and 24 genes.
The model file names no subsystems; reactions are grouped by the subsystem or pathway that their identifiers have in BiGG, VMH, KEGG or MetaCyc, so a group may be only a fragment of its pathway.

1. 3-deoxy-D-arabino-heptulosonate 7-phosphate synthetase, EC 2.5.1.54
   D-Erythrose 4-phosphate + H2O + Phosphoenolpyruvate -> 2-Dehydro-3-deoxy-D-arabino-heptonate 7-phosphate + Phosphate  (cytosol)
   Genes: bin_10_operams__5_144

2. 3-dehydroquinate synthase, EC 4.2.3.4
   2-Dehydro-3-deoxy-D-arabino-heptonate 7-phosphate -> 3-Dehydroquinate + Phosphate  (cytosol)
   Genes: bin_10_operams__1_180

3. 3-dehydroquinate dehydratase, irreversible, EC 4.2.1.10
   3-Dehydroquinate -> 3-Dehydroshikimate + H2O  (cytosol)
   Genes: bin_10_operams__6_193

4. Shikimate dehydrogenase, EC 1.1.1.282
   3-Dehydroshikimate + H+ + Nicotinamide adenine dinucleotide phosphate - reduced <-> Nicotinamide adenine dinucleotide phosphate + Shikimate  (cytosol)
   Genes: bin_10_operams__4_108

5. Shikimate kinase, EC 2.7.1.71
   ATP + Shikimate -> ADP + H+ + Shikimate 5-phosphate  (cytosol)
   Genes: bin_10_operams__4_241

6. 3-phosphoshikimate 1-carboxyvinyltransferase, EC 2.5.1.19
   Phosphoenolpyruvate + Shikimate 5-phosphate <-> 5-O-(1-Carboxyvinyl)-3-phosphoshikimate + Phosphate  (cytosol)
   Genes: bin_10_operams__1_171

7. Chorismate synthase, EC 4.2.3.5
   5-O-(1-Carboxyvinyl)-3-phosphoshikimate -> Chorismate + Phosphate  (cytosol)
   Genes: bin_10_operams__1_181

8. Anthranilate synthase, EC 4.1.3.27
   Chorismate + L-Glutamine -> Anthranilate + L-Glutamate + H+ + Pyruvate  (cytosol)
   Genes: bin_10_operams__10_50 or bin_10_operams__1_178

9. Anthranilate phosphoribosyltransferase, EC 2.4.2.18
   Anthranilate + 5-Phospho-alpha-D-ribose 1-diphosphate -> Diphosphate + N-(5-Phospho-D-ribosyl)anthranilate  (cytosol)
   Genes: bin_10_operams__1_177

10. Phosphoribosylanthranilate isomerase (irreversible), EC 5.3.1.24
   N-(5-Phospho-D-ribosyl)anthranilate -> 1-(2-Carboxyphenylamino)-1-deoxy-D-ribulose 5-phosphate  (cytosol)
   Genes: bin_10_operams__1_175

11. Indole-3-glycerol-phosphate synthase, EC 4.1.1.48
   1-(2-Carboxyphenylamino)-1-deoxy-D-ribulose 5-phosphate + H+ -> C'-(3-Indolyl)-glycerol 3-phosphate + CO2 + H2O  (cytosol)
   Genes: bin_10_operams__1_176

12. Tryptophan synthase (indoleglycerol phosphate), EC 4.2.1.20
   C'-(3-Indolyl)-glycerol 3-phosphate + L-Serine -> Glyceraldehyde 3-phosphate + H2O + L-Tryptophan  (cytosol)
   Genes: bin_10_operams__1_174 or bin_10_operams__5_155 or (bin_10_operams__1_173 and bin_10_operams__1_174)

13. Tryptophanase (L-tryptophan), EC 4.1.99.1
   H2O + L-Tryptophan <-> Indole + Ammonium + Pyruvate  (cytosol)
   Genes: bin_10_operams__9_58

14. Tryptophan synthase (indole), EC 4.2.1.20
   Indole + L-Serine -> H2O + L-Tryptophan  (cytosol)
   Genes: bin_10_operams__1_174 or bin_10_operams__5_155

15. Tryptophan synthase (indoleglycerol phosphate), EC 4.2.1.20
   C'-(3-Indolyl)-glycerol 3-phosphate -> Glyceraldehyde 3-phosphate + Indole  (cytosol)
   Genes: bin_10_operams__1_173

16. Phenylalanine transaminase, EC 2.6.1.9
   2-Oxoglutarate + L-Phenylalanine <-> L-Glutamate + Phenylpyruvate  (cytosol)
   Genes: bin_10_operams__2_220 or bin_10_operams__2_97 or bin_10_operams__7_168 or bin_10_operams__9_18

17. Tyrosine transaminase, EC 2.6.1.1, 2.6.1.5, 2.6.1.57
   2-Oxoglutarate + L-Tyrosine <-> 3-(4-Hydroxyphenyl)pyruvate + L-Glutamate  (cytosol)
   Genes: bin_10_operams__2_220 or bin_10_operams__2_97 or bin_10_operams__7_168 or bin_10_operams__9_18

18. Indolepyruvate ferredoxin oxidoreductase (hydroxyphenylpyvurate)
   3-(4-Hydroxyphenyl)pyruvate + Coenzyme A + Ferredoxin (oxidized form 4:2) <-> CO2 + H+ + 4 Hydroxyphenylacetyl CoA C29H42N7O18P3S + Ferredoxin (reduced form 4:2)  (cytosol)

19. Indolepyruvate ferredoxin oxidoreductase (phenylpyvurate)
   Coenzyme A + Phenylpyruvate + Ferredoxin (oxidized form 4:2) <-> CO2 + H+ + Phenylacetyl-CoA + Ferredoxin (reduced form 4:2)  (cytosol)

20. Indolepyruvate ferredoxin oxidoreductase
   Coenzyme A + Indolepyruvate + Ferredoxin (oxidized form 4:2) <-> CO2 + H+ + Ferredoxin (reduced form 4:2) + S-2-(indol-3-yl)acetyl-CoA  (cytosol)

21. Chorismate mutase, EC 5.4.99.5
   Chorismate -> Prephenate  (cytosol)
   Genes: bin_10_operams__1_179 or bin_10_operams__4_6 or bin_10_operams__5_144

22. Prephenate dehydrogenase, EC 1.3.1.12
   Nicotinamide adenine dinucleotide + Prephenate -> 3-(4-Hydroxyphenyl)pyruvate + CO2 + Nicotinamide adenine dinucleotide - reduced  (cytosol)
   Genes: bin_10_operams__1_172

23. Prephenate dehydratase, EC 4.2.1.91
   H+ + Prephenate -> CO2 + H2O + Phenylpyruvate  (cytosol)
   Genes: bin_10_operams__4_10

24. Indole 3 pyruvate decarboxylase, EC 4.1.1.74
   H+ + Indolepyruvate <-> CO2 + Indole 3 acetaldehyde  (cytosol)

Subsystem: Tyrosine, Tryptophan, and Phenylalanine Metabolism